Terpenoid backbone biosynthesis in Escherichia coli MP020980 2
Subsystem of AGORA2 Escherichia coli MP020980 2, a genome-scale metabolic model of Escherichia coli MP020980 2, version 2.01. It holds 20 reactions and 16 genes.

reaction | equation | compartment | EC | gene rule | PMID
1-deoxy-D-xylulose 5-phosphate synthase | Glyceraldehyde 3-phosphate + H+ + Pyruvate → CO2 + 1-deoxy-D-xylulose 5-phosphate | cytosol | 4.1.3.37 | 1116139.3.899.peg | -
1-deoxy-D-xylulose reductoisomerase, reversible | 1-deoxy-D-xylulose 5-phosphate + H+ + NADPH ⇌ 2-C-methyl-D-erythritol 4-phosphate + NADP+ | cytosol | 1.1.1.267 | ECMP0209802_RS22495 or WP_000811923.1 | -
2-C-methyl-D-erythritol 4-phosphate cytidylyltransferase | 2-C-methyl-D-erythritol 4-phosphate + CTP + H+ → 4-(cytidine 5-diphospho)-2-C-methyl-D-erythritol + Diphosphate | cytosol | 2.7.7.60 | ECMP0209802_RS08935 or WP_000246138.1 | -
4-(cytidine 5-diphospho)-2-C-methyl-D-erythritol kinase | 4-(cytidine 5-diphospho)-2-C-methyl-D-erythritol + ATP → 2-phospho-4-(cytidine 5-diphospho)-2-C-methyl-D-erythritol + ADP + H+ | cytosol | 2.7.1.148 | ECMP0209802_RS16655 | -
2-C-methyl-D-erythritol 2,4-cyclodiphosphate synthase | 2-phospho-4-(cytidine 5-diphospho)-2-C-methyl-D-erythritol → 2-C-methyl-D-erythritol 2,4-cyclodiphosphate + CMP | cytosol | 4.6.1.12 | WP_001402449.1 or ECMP0209802_RS08940 | -
2C-methyl-D-erythritol 2,4 cyclodiphosphate dehydratase | 2-C-methyl-D-erythritol 2,4-cyclodiphosphate + NADH → 1-hydroxy-2-methyl-2-(E)-butenyl 4-diphosphate + H2O + NAD+ | cytosol | 1.17.7.1 | ECMP0209802_RS09905 | -
1-hydroxy-2-methyl-2-(E)-butenyl 4-diphosphate reductase (dmpp) | 1-hydroxy-2-methyl-2-(E)-butenyl 4-diphosphate + H+ + NADH → Dimethylallyl diphosphate + H2O + NAD+ | cytosol | 1.17.1.2 | WP_001166395.1 or ECMP0209802_RS23175 | -
Dimethylallyl-diphosphate:aspulvinone-E dimethylallyltransferase | Aspulvinone E + 2 Dimethylallyl diphosphate ⇌ Aspulvinone H + 2 Diphosphate | cytosol | - | ECMP0209802_RS25005 | -
4-hydroxy-3-methylbut-2-enyl diphosphate reductase (NADP), reversible | 1-hydroxy-2-methyl-2-(E)-butenyl 4-diphosphate + H+ + NADPH ⇌ Dimethylallyl diphosphate + H2O + NADP+ | cytosol | 1.17.1.2 | ECMP0209802_RS23175 or WP_001166395.1 | -
dimethylallyl-diphosphate:leachianone-G 2-dimethylallyltransferase | Dimethylallyl diphosphate + Leachianone G ⇌ Diphosphate + Sophoraflavanone G | cytosol | - | ECMP0209802_RS24305 | -
dimethylallyl-diphosphate:naringenin 8-dimethylallyltransferase | Dimethylallyl diphosphate + Naringenin ⇌ Flavaprenin + Diphosphate | cytosol | - | ECMP0209802_RS02735 | -
1-hydroxy-2-methyl-2-(E)-butenyl 4-diphosphate reductase (ipdp) | 1-hydroxy-2-methyl-2-(E)-butenyl 4-diphosphate + H+ + NADH → H2O + Isopentenyl diphosphate + NAD+ | cytosol | 1.17.1.2 | WP_001166395.1 or ECMP0209802_RS23175 | -
geranylgeranyltranstransferase | 2-trans,6-trans,10-trans-geranylgeranyl diphosphate(3-) + Isopentenyl diphosphate → all-trans-Pentaprenyl diphosphate + Diphosphate | cytosol | 2.5.1.81 | ECMP0209802_RS06530 | -
trans-pentaprenyltranstransferase | Isopentenyl diphosphate + all-trans-Pentaprenyl diphosphate → all-trans-Hexaprenyl diphosphate + Diphosphate | cytosol | 2.5.1.90 | ECMP0209802_RS06530 | -
trans-hexaprenyltranstransferase | all-trans-Hexaprenyl diphosphate + Isopentenyl diphosphate → all-trans-Heptaprenyl diphosphate + Diphosphate | cytosol | 2.5.1.30 | ECMP0209802_RS06530 | -
all-trans-Heptaprenyltransferase | all-trans-Heptaprenyl diphosphate + Isopentenyl diphosphate → all-trans-Octaprenyl diphosphate + Diphosphate | cytosol | 2.5.1.90 | ECMP0209802_RS06530 | -
prenyl transferase | Farnesyl diphosphate + 4 Isopentenyl diphosphate → all-trans-Heptaprenyl diphosphate + 4 Diphosphate | cytosol | 2.5.1.30 | - | -
isopentenyl-diphosphateNAD(P)+ oxidoreductase | 1-hydroxy-2-methyl-2-(E)-butenyl 4-diphosphate + H+ + NADPH → H2O + Isopentenyl diphosphate + NADP+ | cytosol | 1.17.1.2 | WP_001166395.1 or ECMP0209802_RS23175 | -
S-prenyl-L-cysteine:oxygen oxidoreductase | H2O + O2 + Prenyl-L-cysteine → L-cysteine + Hydrogen peroxide + Prenal | cytosol | - | WP_001402800.1 | -
solanesyl-diphosphate:4-hydroxybenzoate nonaprenyltransferase | 4-hydroxybenzoate + all-trans-Nonaprenyl diphosphate; solanesyl diphosphate ⇌ Nonaprenyl-4-hydroxybenzoate + Diphosphate | cytosol | - | ECMP0209802_RS25005 | -

Genes: ECMP0209802_RS16655, ECMP0209802_RS25005, WP_001166395.1, ECMP0209802_RS23175, ECMP0209802_RS22495, WP_000811923.1, 1116139.3.899.peg, ECMP0209802_RS06530, ECMP0209802_RS24305, ECMP0209802_RS09905, WP_001402449.1, ECMP0209802_RS08940, ECMP0209802_RS08935, WP_000246138.1, ECMP0209802_RS02735, WP_001402800.1